A KEGG organism pathway
Organism: Pantoea sp. MT58 (Prokaryotes > Bacteria > Enterobacteria > Pantoea)
Projected from a reference pathway through KEGG orthologs, so not all of it need apply to this organism.
Only part of this genome's gene assignments is listed here.

[Reactions]
* Anthraniloyl-CoA => 2-Methylquinolin-4-ol. Anthraniloyl-CoA + 2 Malonyl-CoA <=> 2-Methylquinolin-4-ol + 3 CO2 + 3 CoA (R12049, EC 2.3.1.-). Catalysed by acyl carrier protein: IAI47_12370.

Name of this pathway: Biosynthesis of various antibiotics - Pantoea sp. MT58
KEGG pathway pamt00998
Class: Metabolism > Biosynthesis of other secondary metabolites
